One subsystem of EMBL GEMs Muribaculum intestinale YL27, a genome-scale metabolic model of Muribaculum intestinale YL27: 22 reactions and 20 genes.
The model file names no subsystems; reactions are grouped by the subsystem or pathway that their identifiers have in BiGG, VMH, KEGG or MetaCyc, so a group may be only a fragment of its pathway.

reaction | equation | compartment | EC | gene rule | PMID
Calcium / sodium antiporter (1:1) | Calcium [cytosol] + Sodium [periplasm] ⇌ Sodium [cytosol] + Calcium [periplasm] | several | - | A4V02_RS01290 [WP_068959901_1] or A4V02_RS02600 [WP_068960094_1] | -
Cadmium (+2) transport in via permease (no H+) | Cadmium [periplasm] → Cadmium [cytosol] | several | - | WP_068962126.1 | -
Chloride transport out via proton antiport (2:1) (periplasm) | H+ [cytosol] + 2 Chloride [periplasm] → 2 Chloride [cytosol] + H+ [periplasm] | several | - | A4V02_RS09280 [WP_068961175_1] | -
Cobalt transport in via permease (no H+) | Co2+ [periplasm] → Co2+ [cytosol] | several | - | WP_068962126.1 | -
Copper transport in via permease (no H+) | Cu2+ [periplasm] → Cu2+ [cytosol] | several | - | WP_068962126.1 | -
Iron (II) transport via ABC system (periplasm) | ATP [cytosol] + H2O [cytosol] + Fe2+ [periplasm] → ADP [cytosol] + Fe2+ [cytosol] + H+ [cytosol] + Phosphate [cytosol] | several | - | era [WP_068961534_1] | -
Iron (+2) transport in via permease (no H+) | Fe2+ [periplasm] → Fe2+ [cytosol] | several | - | WP_068962126.1 | -
Fe-enterobactin transport via ABC system (periplasm) | ATP [cytosol] + H2O [cytosol] + Fe-enterobactin [periplasm] → ADP [cytosol] + Fe-enterobactin [cytosol] + H+ [cytosol] + Phosphate [cytosol] | several | 3.6.3.34 | - | -
Fe-enterobactin reduction (Fe(III)-unloading) | FADH2 + 2 Fe-enterobactin → 2 Enterochelin + FAD + 2 Fe2+ + 2 H+ | cytosol | - | - | -
Enterochelin transport (secretion periplasm) | Enterochelin [periplasm] + H+ [periplasm] → H+ [cytosol] + Enterochelin [extracellular space] | several | - | WP_068960439.1 | -
Magnesium (Mg+2) ABC transporter (ubtake, periplasm) | ATP [cytosol] + H2O [cytosol] + Magnesium [periplasm] → ADP [cytosol] + H+ [cytosol] + Magnesium [cytosol] + Phosphate [cytosol] | several | 3.6.3.2 | A4V02_RS08410 [WP_068961034_1] or mgtE [WP_068961508_1] or WP_088294857.1 | -
Manganese transport in via permease (no H+) | Mn2+ [periplasm] → Mn2+ [cytosol] | several | - | WP_068962126.1 | -
Sodium transport out via proton antiport (cytoplasm to periplasm) | Sodium [cytosol] + H+ [periplasm] → H+ [cytosol] + Sodium [periplasm] | several | - | A4V02_RS08940 [WP_068961117_1] or A4V02_RS13195 [WP_068961836_1] | -
Ammonia reversible transport (periplasm) | Ammonium [periplasm] ⇌ Ammonium [cytosol] | several | - | A4V02_RS02235 [WP_068960037_1] (can also be spontaneous) | -
Nitrite transport in via proton symport, reversible (periplasm) | H+ [periplasm] + Nitrite [periplasm] ⇌ H+ [cytosol] + Nitrite [cytosol] | several | - | - | -
NO transport (diffusion) | Nitric oxide [periplasm] ⇌ Nitric oxide [cytosol] | several | - | none (spontaneous) | -
Sulfate transport in via proton symport (periplasm to cytoplasm) | H+ [periplasm] + Sulfate [periplasm] → H+ [cytosol] + Sulfate [cytosol] | several | - | A4V02_RS08440 [WP_068961039_1] | -
Zinc transport in via permease (no H+) | Zinc [periplasm] → Zinc [cytosol] | several | - | WP_068962126.1 | -
Potassium transport in via proton symport (periplasm) | H+ [periplasm] + Potassium [periplasm] → H+ [cytosol] + Potassium [cytosol] | several | - | A4V02_RS01015 [WP_068959861_1] or trkA [WP_068960505_1] or (trkA [WP_068960505_1] and A4V02_RS05130 [WP_084273984_1]) | -
Potassium transport out via proton antiport (periplasm) | Potassium [cytosol] + H+ [periplasm] → H+ [cytosol] + Potassium [periplasm] | several | - | WP_084274234.1 | -
Nickle (Ni+2) transport out via proton antiport (periplasm) | Nickel [cytosol] + H+ [periplasm] → H+ [cytosol] + Nickel [periplasm] | several | - | - | -
Nickel transport via ABC system (uptake, periplasm) | ATP [cytosol] + H2O [cytosol] + Nickel [periplasm] → ADP [cytosol] + H+ [cytosol] + Nickel [cytosol] + Phosphate [cytosol] | several | 3.6.3.24 | WP_068961025.1 and cbiQ [WP_068961026_1] and A4V02_RS08370 [WP_068961027_1] | -

Subsystem: Inorganic Ion Transport and Metabolism